De Novo Triacylglycerol Biosynthesis TG(22:0/22:4(7Z,10Z,13Z,16Z)/20:4(5Z,8Z,11Z,14Z)) (PW155121)

Organism: Bos taurus
Category: Metabolic
Propagated by homology from PW020783

Reactions among these elements:
1. Dihydroxyacetone phosphate + NADH => Glycerol 3-phosphate + NAD; catalysed by Glycerol-3-phosphate dehydrogenase [NAD(+)], cytoplasmic (GPD1)
2. Docosanoyl-CoA + Glycerol 3-phosphate => Coenzyme A + LysoPA(22:0/0:0); catalysed by Glycerol-3-phosphate acyltransferase (GNPAT)
3. LysoPA(22:0/0:0) + Adrenoyl-CoA => Coenzyme A + PA(22:0/22:4(7Z,10Z,13Z,16Z)); catalysed by 1-Acyl-sn-glycerol-3-phosphate acyltransferase (AGPAT1)
4. PA(22:0/22:4(7Z,10Z,13Z,16Z)) + Water => DG(22:0/22:4(7Z,10Z,13Z,16Z)/0:0) + Phosphate; catalysed by Phosphatidate phosphatase
5. DG(22:0/22:4(7Z,10Z,13Z,16Z)/0:0) + Arachidonyl-CoA => TG(22:0/22:4(7Z,10Z,13Z,16Z)/20:4(5Z,8Z,11Z,14Z)) + Coenzyme A; catalysed by Diacylglycerol O-acyltransferase

Proteins:
Glycerol-3-phosphate dehydrogenase [NAD(+)], cytoplasmic (GPD1, Q5EA88); Glycerol-3-phosphate dehydrogenase [NAD(+)], cytoplasmic (GPD1, Q2HJE6); Glycerol-3-phosphate acyltransferase; 1-acyl-sn-glycerol-3-phosphate acyltransferase

Genes in the diagram:
GPAM, AGPAT1, LPIN1, DGAT1

Metabolites:
Adrenoyl-CoA; Arachidonyl-CoA; Coenzyme A; DG(22:0/22:4(7Z,10Z,13Z,16Z)/0:0); Dihydroxyacetone phosphate; Docosanoyl-CoA; Glycerol 3-phosphate; Hydrogen Ion; LysoPA(22:0/0:0); NAD; NADH; PA(22:0/22:4(7Z,10Z,13Z,16Z)); Phosphate; TG(22:0/22:4(7Z,10Z,13Z,16Z)/20:4(5Z,8Z,11Z,14Z)); Water

Summary:
A triglyceride (TG, triacylglycerol, TAG, or triacylglyceride) is an ester derived from glycerol and three fatty acids. Triglycerides are the main constituents of body fat in humans and other animals, as well as vegetable fat. They are also present in the blood to enable the bidirectional transference of adipose fat and blood glucose from the liver, and are a major component of human skin oils. (Wikipedia) De novo biosynthesis of triglycerides is also known as the phosphatidic acid pathway, and it is mainly associated with the liver and adipose tissue. All membrane-localized enzymes are coloured dark green in the image. First, dihydroxyacetone phosphate (or glycerone phosphate) from glycolysis is used by the cytosolic enzyme glycerol-3-phosphate dehydrogenase [NAD(+)] to synthesize sn-glycerol 3-phosphate. Second, the mitochondrial outer membrane enzyme glycerol-3-phosphate acyltransferase esterifies an acyl-group to the sn-1 position of sn-glycerol 3-phosphate to form 1-acyl-sn-glycerol 3-phosphate (lysophosphatidic acid or LPA). The next three steps are localized to the endoplasmic reticulum membrane. The enzyme 1-acyl-sn-glycerol-3-phosphate acyltransferase converts LPA into phosphatidic acid (1,2-diacyl-sn-glycerol 3-phosphate) by esterifying an acyl-group to the sn-2 position of the glycerol backbone. Next, magnesium-dependent phosphatidate phosphatase catalyzes the conversion of phosphatidic acid into diacylglycerol. Last, the enzyme diacylglycerol O-acyltransferase synthesizes triacylglycerol from diacylglycerol and a fatty acyl-CoA.